Pathway: Vancomycin resistance - Sporosarcina sp. ANT_H38
KEGG pathway spoh01502
Organism: Sporosarcina sp. ANT_H38 (Prokaryotes > Bacteria > Bacilli > Sporosarcina)
The steps and any description are KEGG's general ones. This genome's genes are matched to them by orthology.
Only part of this genome's gene assignments is listed here.
Class: Human Diseases > Drug resistance: antimicrobial

Vancomycin (VCM) is a glycopeptide antibiotic agent that inhibits the synthesis of peptidolgycan in the production of bacterial cell walls. It is active in most Gram-positive bacteria and acts by binding to the D-Ala-D-Ala C-terminus of pentapeptide, thus blocking the addition of subunits to the peptidoglycan backbone. The resistance to VCM was first described among enterococci in the late 1980s in Europe. Subsequently, vancomycin-resistant enteococci (VRE) have been observed in many countries. The genes encoding resistance are carried on plasmids that can tranfer themselves from cell to cell and on tranponsons that can jump from plamids to the chromosome. Up to now, at least six resistance operon types are characterized, namely VanA, VanB, VanC, VanD, VanE and VanG. The VanA and VanB operons are detected on plasmids or in the chromosome, whereas the rest are found in the chromosome. In addition, Streptomyces, which is non-pathogenic, non-glycopeptide-producing actinomycete, also shows high-level resistance to VCM. In Streptomyces, novel genes (vanK and vanJ) are characterized with no counterparts found in the resistance clusters of pathogenic bacteria. The expression of vancomycin resistance pathway is induced by the VanS-VanR two component system, and D-Ala-D-Lac or D-Ala-D-Ser dipsipeptides are formed in place of D-Ala-D-Ala dipeptide. Thus, VCM cannot bind to pentadepsipeptide[D-Lac] or pentadepsipeptide[D-Ser]. The D-Ala-D-Lac variation shows high levels of resistance to VCM, especially in VanA type, wheras the D-Ala-D-Ser variation shows low levels of resistance. The modified pepidoglycan can interact with cross-linking enzymes (PBPs), thus cell wall is successfully formed.

Genes:
- mraY (GGGNBK_07325): phospho-N-acetylmuramoyl-pentapeptide-transferase [K01000; EC 2.7.8.13]
- alr (GGGNBK_21835): alanine racemase [K01775; EC 5.1.1.1]
- ddlA (GGGNBK_21885): D-alanine-D-alanine ligase [K01921; EC 6.3.2.4]
- murG (GGGNBK_11535): UDP-N-acetylglucosamine--N-acetylmuramyl-(pentapeptide) pyrophosphoryl-undecaprenol N-acetylglucosamine transferase [K02563; EC 2.4.1.227]
- yoaR (GGGNBK_22530): vancomycin resistance protein VanW [K18346]
